Cyanoamino acid metabolism in Rhodobacter sphaeroides (strain ATCC 17029 / ATH 2.4.9)
Subsystem of Path2Models BMID000000141445, a genome-scale metabolic model of Rhodobacter sphaeroides (strain ATCC 17029 / ATH 2.4.9). It holds 13 reactions and 14 genes.
The model assigns no subsystems; reactions are grouped by the KEGG pathway of their KEGG reaction, so a group may be only a fragment of its pathway. Arrows are two-way because the pipeline did not curate directions.

1. 5,10-Methylenetetrahydrofolate:glycine hydroxymethyltransferase (MNXR2619_i), EC 2.1.2.1
   (6R)-5,10-methylenetetrahydrofolate + H2O + glycine <-> L-serine + (6S)-5,6,7,8-tetrahydrofolate  (intracellular)
   Genes: Rsph17029_2481 or Rsph17029_0868 or MetaCyc_GHC8_2520_MONOMER
   KEGG R00945

2. alpha-Aminopropiononitrile aminohydrolase (MNXR35865_i), EC 3.5.5.1
   H(+) + 2 H2O + alpha-aminopropionitrile <-> NH4(+) + alanine  (intracellular)
   Genes: Rsph17029_3044
   KEGG R03542

3. gamma-Amino-gamma-cyanobutanoate aminohydrolase (MNXR59296_i), EC 3.5.5.1
   2 H2O + gamma-Amino-gamma-cyanobutanoate <-> NH4(+) + glutamate(1-)  (intracellular)
   Genes: Rsph17029_3044
   KEGG R01887

4. L-aspartate:ammonia ligase (AMP-forming) (MNXR844_i), EC 6.3.1.1, 6.3.5.4
   H(+) + diphosphate(3-) + AMP + L-asparagine zwitterion <-> NH4(+) + ATP + L-aspartate(1-)  (intracellular)
   Genes: Rsph17029_1216 or MetaCyc_GHC8_1236_MONOMER
   KEGG R00483

5. L-Asparagine amidohydrolase (MNXR842_i), EC 3.5.1.1, 3.5.1.38, 3.5.5.4
   NH4(+) + L-aspartate(1-) <-> L-asparagine zwitterion + H2O  (intracellular)
   Genes: Rsph17029_1216 or MetaCyc_GHC8_52_MONOMER
   KEGG R00485

6. Formamide amidohydrolase (MNXR2273_i), EC 3.5.1.49
   formamide + H2O <-> NH4(+) + formate  (intracellular)
   Genes: MetaCyc_GHC8_3133_MONOMER or MetaCyc_GHC8_3198_MONOMER or MetaCyc_GHC8_4055_MONOMER
   KEGG R00524

7. (5-Glutamyl)-peptide:amino-acid 5-glutamyltransferase (MNXR41383_i), EC 2.3.2.2
   H2O + gamma-Glutamyl-beta-cyanoalanine <-> H(+) + 3-cyano-L-alaninate + L-glutamate  (intracellular)
   Genes: Rsph17029_0149 or Rsph17029_4005
   KEGG R03970

8. gamma-Glutamyl-beta-aminopropiononitrile amidohydrolase (MNXR59575_i), EC 2.3.2.2
   H2O + gamma-glutamyl-beta-aminopropiononitrile <-> β-aminopropionitrile + L-glutamate  (intracellular)
   Genes: Rsph17029_0149 or Rsph17029_4005
   KEGG R03971

9. RXN-5341.c (MNXR22682_i), EC 3.2.1.21
   H2O + linamarin <-> beta-D-glucose + 2-hydroxy-2-methylpropanenitrile  (intracellular)
   Genes: Rsph17029_1520 or MetaCyc_GHC8_1544_MONOMER
   KEGG R10040

10. RXN-9674.c (MNXR23958_i), EC 3.2.1.21
   beta-D-glucose + (2R)-2-hydroxy-2-methylbutanenitrile <-> lotaustralin + H2O  (intracellular)
   Genes: Rsph17029_1520 or MetaCyc_GHC8_1544_MONOMER
   KEGG R10039

11. RXN-9588.c (MNXR12066_i), EC 3.2.1.-, 3.2.1.21
   H2O + dhurrin <-> beta-D-glucose + (S)-4-hydroxymandelonitrile  (intracellular)
   Genes: Rsph17029_1520
   KEGG R10035

12. amygdalin beta-glucosidase (MNXR8496_i), EC 3.2.1.117, 3.2.1.21
   H2O + (R)-amygdalin <-> (R)-prunasin + D-glucopyranose  (intracellular)
   Genes: Rsph17029_1520
   KEGG R02985

13. (R)-Prunasin beta-D-glucohydrolase (MNXR8497_i), EC 3.2.1.118, 3.2.1.21
   H2O + (R)-prunasin <-> mandelonitrile + D-glucopyranose  (intracellular)
   Genes: Rsph17029_1520
   KEGG R02558

Genes: Rsph17029_2481, Rsph17029_0868, MetaCyc_GHC8_2520_MONOMER, Rsph17029_3044, Rsph17029_0149, Rsph17029_4005, Rsph17029_1520, MetaCyc_GHC8_1544_MONOMER, Rsph17029_1216, MetaCyc_GHC8_1236_MONOMER, MetaCyc_GHC8_52_MONOMER, MetaCyc_GHC8_3133_MONOMER, MetaCyc_GHC8_3198_MONOMER, MetaCyc_GHC8_4055_MONOMER